Model Exported from COBRA Toolbox (emilpaulitz/PCM): Lightreactions (part 11 of 19)
Organism: an organism or community that the file does not name
502 reactions and 93 genes.

reaction | equation | compartment | EC | gene rule | PMID
photosystem II | 2 H2O, water [chloroplast] + 4 H+, proton [chloroplast] + 4 Photon [chloroplast] + 2 Plastoquinone-9 [chloroplast] + 0.00585607 prot_G00237 [chloroplast] + 0.0043989 prot_G00266 [chloroplast] + 0.00847227 prot_G00352 [chloroplast] + 0.00840804 prot_G00479 [chloroplast] + 0.00411388 prot_G00580 [chloroplast] + 0.00354605 prot_G00643 [chloroplast] + 0.00334461 prot_G00708 [chloroplast] + 0.0106049 prot_G00787 [chloroplast] + 0.00747528 prot_G00957 [chloroplast] + 0.0118793 prot_G01579 [chloroplast] + 0.0033811 prot_G01591 [chloroplast] + 0.011988 prot_G01631 [chloroplast] + 0.0115804 prot_G01647 [chloroplast] + 0.00878283 prot_G01652 [chloroplast] + 0.00342562 prot_P56779 [chloroplast] + 0.00150243 prot_P56781 [chloroplast] + 0.0025454 prot_P56782 [chloroplast] + 0.00239724 prot_P56790 [chloroplast] + 0.00163125 prot_P60129 [chloroplast] + 0.00139477 prot_P61839 [chloroplast] + 0.00161446 prot_P62095 [chloroplast] + 0.00152104 prot_P62100 [chloroplast] + 0.00138054 prot_P62109 [chloroplast] + 0.00172321 prot_P62113 [chloroplast] → O2, oxygen [chloroplast] + 4 H+, proton [thylakoidLumen] + 2 Plastoquinol-9 [chloroplast] | several | 1.10.3.9 | ATTul_0_CG10090 and ATTul_0_CG10100 and ATTul_0_CG10500 and ATTul_0_CG10600 and ATTul_0_CG10850 and ATTul_0_1G42870 and ATTul_0_1G60580 and ATTul_0_1G71310 and ATTul_0_2G14110 and ATTul_0_2G29660 and ATTul_0_2G29840 and ATTul_0_3G30210 and ATTul_0_3G45920 and ATTul_0_4G15100 and AtCg00070 and AtCg00080 and AtCg00220 and AtCg00300 and AtCg00550 and AtCg00560 and AtCg00570 and AtCg00580 and AtCg00690 and AtCg00700 | -
photosystem II | 2 H2O, water [chloroplast] + 4 H+, proton [chloroplast] + 4 Photon [chloroplast] + 2 Plastoquinone-9 [chloroplast] + 0.00585607 prot_G00237 [chloroplast] + 0.0043989 prot_G00266 [chloroplast] + 0.00847227 prot_G00352 [chloroplast] + 0.00840804 prot_G00479 [chloroplast] + 0.00411388 prot_G00580 [chloroplast] + 0.00354605 prot_G00643 [chloroplast] + 0.00334461 prot_G00708 [chloroplast] + 0.0106049 prot_G00787 [chloroplast] + 0.00747528 prot_G00957 [chloroplast] + 0.0254697 prot_G01604 [chloroplast] + 0.011988 prot_G01631 [chloroplast] + 0.0033811 prot_G01646 [chloroplast] + 0.0118793 prot_G01658 [chloroplast] + 0.0170967 prot_G01665 [chloroplast] + 0.00342562 prot_P56779 [chloroplast] + 0.00150243 prot_P56781 [chloroplast] + 0.0025454 prot_P56782 [chloroplast] + 0.00239724 prot_P56790 [chloroplast] + 0.00163125 prot_P60129 [chloroplast] + 0.00139477 prot_P61839 [chloroplast] + 0.00161446 prot_P62095 [chloroplast] + 0.00152104 prot_P62100 [chloroplast] + 0.00138054 prot_P62109 [chloroplast] + 0.00172321 prot_P62113 [chloroplast] → O2, oxygen [chloroplast] + 4 H+, proton [thylakoidLumen] + 2 Plastoquinol-9 [chloroplast] | several | 1.10.3.9 | ATTul_0_CG10040 and ATTul_0_CG10090 and ATTul_0_CG10360 and ATTul_0_CG10660 and ATTul_0_CG10670 and ATTul_0_1G42870 and ATTul_0_1G60580 and ATTul_0_1G71310 and ATTul_0_2G14110 and ATTul_0_2G29660 and ATTul_0_2G29840 and ATTul_0_3G30210 and ATTul_0_3G45920 and ATTul_0_4G15100 and AtCg00070 and AtCg00080 and AtCg00220 and AtCg00300 and AtCg00550 and AtCg00560 and AtCg00570 and AtCg00580 and AtCg00690 and AtCg00700 | -
photosystem II | 2 H2O, water [chloroplast] + 4 H+, proton [chloroplast] + 4 Photon [chloroplast] + 2 Plastoquinone-9 [chloroplast] + 0.00585607 prot_G00237 [chloroplast] + 0.0043989 prot_G00266 [chloroplast] + 0.00847227 prot_G00352 [chloroplast] + 0.00840804 prot_G00479 [chloroplast] + 0.00411388 prot_G00580 [chloroplast] + 0.00354605 prot_G00643 [chloroplast] + 0.00334461 prot_G00708 [chloroplast] + 0.0106049 prot_G00787 [chloroplast] + 0.00747528 prot_G00957 [chloroplast] + 0.0033811 prot_G01591 [chloroplast] + 0.0254697 prot_G01604 [chloroplast] + 0.011988 prot_G01631 [chloroplast] + 0.0118793 prot_G01658 [chloroplast] + 0.0170967 prot_G01665 [chloroplast] + 0.00342562 prot_P56779 [chloroplast] + 0.00150243 prot_P56781 [chloroplast] + 0.0025454 prot_P56782 [chloroplast] + 0.00239724 prot_P56790 [chloroplast] + 0.00163125 prot_P60129 [chloroplast] + 0.00139477 prot_P61839 [chloroplast] + 0.00161446 prot_P62095 [chloroplast] + 0.00152104 prot_P62100 [chloroplast] + 0.00138054 prot_P62109 [chloroplast] + 0.00172321 prot_P62113 [chloroplast] → O2, oxygen [chloroplast] + 4 H+, proton [thylakoidLumen] + 2 Plastoquinol-9 [chloroplast] | several | 1.10.3.9 | ATTul_0_CG10040 and ATTul_0_CG10090 and ATTul_0_CG10360 and ATTul_0_CG10600 and ATTul_0_CG10660 and ATTul_0_1G42870 and ATTul_0_1G60580 and ATTul_0_1G71310 and ATTul_0_2G14110 and ATTul_0_2G29660 and ATTul_0_2G29840 and ATTul_0_3G30210 and ATTul_0_3G45920 and ATTul_0_4G15100 and AtCg00070 and AtCg00080 and AtCg00220 and AtCg00300 and AtCg00550 and AtCg00560 and AtCg00570 and AtCg00580 and AtCg00690 and AtCg00700 | -
photosystem II | 2 H2O, water [chloroplast] + 4 H+, proton [chloroplast] + 4 Photon [chloroplast] + 2 Plastoquinone-9 [chloroplast] + 0.00585607 prot_G00237 [chloroplast] + 0.0043989 prot_G00266 [chloroplast] + 0.00847227 prot_G00352 [chloroplast] + 0.00840804 prot_G00479 [chloroplast] + 0.00411388 prot_G00580 [chloroplast] + 0.00354605 prot_G00643 [chloroplast] + 0.00334461 prot_G00708 [chloroplast] + 0.0106049 prot_G00787 [chloroplast] + 0.00747528 prot_G00957 [chloroplast] + 0.0254697 prot_G01604 [chloroplast] + 0.011988 prot_G01631 [chloroplast] + 0.0033811 prot_G01646 [chloroplast] + 0.0170967 prot_G01648 [chloroplast] + 0.0118793 prot_G01658 [chloroplast] + 0.00342562 prot_P56779 [chloroplast] + 0.00150243 prot_P56781 [chloroplast] + 0.0025454 prot_P56782 [chloroplast] + 0.00239724 prot_P56790 [chloroplast] + 0.00163125 prot_P60129 [chloroplast] + 0.00139477 prot_P61839 [chloroplast] + 0.00161446 prot_P62095 [chloroplast] + 0.00152104 prot_P62100 [chloroplast] + 0.00138054 prot_P62109 [chloroplast] + 0.00172321 prot_P62113 [chloroplast] → O2, oxygen [chloroplast] + 4 H+, proton [thylakoidLumen] + 2 Plastoquinol-9 [chloroplast] | several | 1.10.3.9 | ATTul_0_CG10040 and ATTul_0_CG10090 and ATTul_0_CG10360 and ATTul_0_CG10590 and ATTul_0_CG10670 and ATTul_0_1G42870 and ATTul_0_1G60580 and ATTul_0_1G71310 and ATTul_0_2G14110 and ATTul_0_2G29660 and ATTul_0_2G29840 and ATTul_0_3G30210 and ATTul_0_3G45920 and ATTul_0_4G15100 and AtCg00070 and AtCg00080 and AtCg00220 and AtCg00300 and AtCg00550 and AtCg00560 and AtCg00570 and AtCg00580 and AtCg00690 and AtCg00700 | -
photosystem II | 2 H2O, water [chloroplast] + 4 H+, proton [chloroplast] + 4 Photon [chloroplast] + 2 Plastoquinone-9 [chloroplast] + 0.00585607 prot_G00237 [chloroplast] + 0.0043989 prot_G00266 [chloroplast] + 0.00847227 prot_G00352 [chloroplast] + 0.00840804 prot_G00479 [chloroplast] + 0.00411388 prot_G00580 [chloroplast] + 0.00354605 prot_G00643 [chloroplast] + 0.00334461 prot_G00708 [chloroplast] + 0.0106049 prot_G00787 [chloroplast] + 0.00747528 prot_G00957 [chloroplast] + 0.011988 prot_G01631 [chloroplast] + 0.0254697 prot_G01636 [chloroplast] + 0.0033811 prot_G01646 [chloroplast] + 0.0118793 prot_G01658 [chloroplast] + 0.0170967 prot_G01665 [chloroplast] + 0.00342562 prot_P56779 [chloroplast] + 0.00150243 prot_P56781 [chloroplast] + 0.0025454 prot_P56782 [chloroplast] + 0.00239724 prot_P56790 [chloroplast] + 0.00163125 prot_P60129 [chloroplast] + 0.00139477 prot_P61839 [chloroplast] + 0.00161446 prot_P62095 [chloroplast] + 0.00152104 prot_P62100 [chloroplast] + 0.00138054 prot_P62109 [chloroplast] + 0.00172321 prot_P62113 [chloroplast] → O2, oxygen [chloroplast] + 4 H+, proton [thylakoidLumen] + 2 Plastoquinol-9 [chloroplast] | several | 1.10.3.9 | ATTul_0_CG10040 and ATTul_0_CG10090 and ATTul_0_CG10260 and ATTul_0_CG10660 and ATTul_0_CG10670 and ATTul_0_1G42870 and ATTul_0_1G60580 and ATTul_0_1G71310 and ATTul_0_2G14110 and ATTul_0_2G29660 and ATTul_0_2G29840 and ATTul_0_3G30210 and ATTul_0_3G45920 and ATTul_0_4G15100 and AtCg00070 and AtCg00080 and AtCg00220 and AtCg00300 and AtCg00550 and AtCg00560 and AtCg00570 and AtCg00580 and AtCg00690 and AtCg00700 | -
photosystem II | 2 H2O, water [chloroplast] + 4 H+, proton [chloroplast] + 4 Photon [chloroplast] + 2 Plastoquinone-9 [chloroplast] + 0.00585607 prot_G00237 [chloroplast] + 0.0043989 prot_G00266 [chloroplast] + 0.00847227 prot_G00352 [chloroplast] + 0.00840804 prot_G00479 [chloroplast] + 0.00411388 prot_G00580 [chloroplast] + 0.00354605 prot_G00643 [chloroplast] + 0.00334461 prot_G00708 [chloroplast] + 0.0106049 prot_G00787 [chloroplast] + 0.00747528 prot_G00957 [chloroplast] + 0.0033811 prot_G01591 [chloroplast] + 0.0254697 prot_G01604 [chloroplast] + 0.011988 prot_G01631 [chloroplast] + 0.0170967 prot_G01648 [chloroplast] + 0.0118793 prot_G01658 [chloroplast] + 0.00342562 prot_P56779 [chloroplast] + 0.00150243 prot_P56781 [chloroplast] + 0.0025454 prot_P56782 [chloroplast] + 0.00239724 prot_P56790 [chloroplast] + 0.00163125 prot_P60129 [chloroplast] + 0.00139477 prot_P61839 [chloroplast] + 0.00161446 prot_P62095 [chloroplast] + 0.00152104 prot_P62100 [chloroplast] + 0.00138054 prot_P62109 [chloroplast] + 0.00172321 prot_P62113 [chloroplast] → O2, oxygen [chloroplast] + 4 H+, proton [thylakoidLumen] + 2 Plastoquinol-9 [chloroplast] | several | 1.10.3.9 | ATTul_0_CG10040 and ATTul_0_CG10090 and ATTul_0_CG10360 and ATTul_0_CG10590 and ATTul_0_CG10600 and ATTul_0_1G42870 and ATTul_0_1G60580 and ATTul_0_1G71310 and ATTul_0_2G14110 and ATTul_0_2G29660 and ATTul_0_2G29840 and ATTul_0_3G30210 and ATTul_0_3G45920 and ATTul_0_4G15100 and AtCg00070 and AtCg00080 and AtCg00220 and AtCg00300 and AtCg00550 and AtCg00560 and AtCg00570 and AtCg00580 and AtCg00690 and AtCg00700 | -
photosystem II | 2 H2O, water [chloroplast] + 4 H+, proton [chloroplast] + 4 Photon [chloroplast] + 2 Plastoquinone-9 [chloroplast] + 0.00585607 prot_G00237 [chloroplast] + 0.0043989 prot_G00266 [chloroplast] + 0.00847227 prot_G00352 [chloroplast] + 0.00840804 prot_G00479 [chloroplast] + 0.00411388 prot_G00580 [chloroplast] + 0.00354605 prot_G00643 [chloroplast] + 0.00334461 prot_G00708 [chloroplast] + 0.0106049 prot_G00787 [chloroplast] + 0.00747528 prot_G00957 [chloroplast] + 0.0254697 prot_G01604 [chloroplast] + 0.011988 prot_G01631 [chloroplast] + 0.0033811 prot_G01646 [chloroplast] + 0.00878283 prot_G01652 [chloroplast] + 0.0118793 prot_G01658 [chloroplast] + 0.00342562 prot_P56779 [chloroplast] + 0.00150243 prot_P56781 [chloroplast] + 0.0025454 prot_P56782 [chloroplast] + 0.00239724 prot_P56790 [chloroplast] + 0.00163125 prot_P60129 [chloroplast] + 0.00139477 prot_P61839 [chloroplast] + 0.00161446 prot_P62095 [chloroplast] + 0.00152104 prot_P62100 [chloroplast] + 0.00138054 prot_P62109 [chloroplast] + 0.00172321 prot_P62113 [chloroplast] → O2, oxygen [chloroplast] + 4 H+, proton [thylakoidLumen] + 2 Plastoquinol-9 [chloroplast] | several | 1.10.3.9 | ATTul_0_CG10040 and ATTul_0_CG10090 and ATTul_0_CG10360 and ATTul_0_CG10500 and ATTul_0_CG10670 and ATTul_0_1G42870 and ATTul_0_1G60580 and ATTul_0_1G71310 and ATTul_0_2G14110 and ATTul_0_2G29660 and ATTul_0_2G29840 and ATTul_0_3G30210 and ATTul_0_3G45920 and ATTul_0_4G15100 and AtCg00070 and AtCg00080 and AtCg00220 and AtCg00300 and AtCg00550 and AtCg00560 and AtCg00570 and AtCg00580 and AtCg00690 and AtCg00700 | -
photosystem II | 2 H2O, water [chloroplast] + 4 H+, proton [chloroplast] + 4 Photon [chloroplast] + 2 Plastoquinone-9 [chloroplast] + 0.00585607 prot_G00237 [chloroplast] + 0.0043989 prot_G00266 [chloroplast] + 0.00847227 prot_G00352 [chloroplast] + 0.00840804 prot_G00479 [chloroplast] + 0.00411388 prot_G00580 [chloroplast] + 0.00354605 prot_G00643 [chloroplast] + 0.00334461 prot_G00708 [chloroplast] + 0.00721216 prot_G01189 [chloroplast] + 0.0106338 prot_G01275 [chloroplast] + 0.011988 prot_G01631 [chloroplast] + 0.0254697 prot_G01636 [chloroplast] + 0.0033811 prot_G01646 [chloroplast] + 0.0118793 prot_G01658 [chloroplast] + 0.0170967 prot_G01665 [chloroplast] + 0.00342562 prot_P56779 [chloroplast] + 0.00150243 prot_P56781 [chloroplast] + 0.0025454 prot_P56782 [chloroplast] + 0.00239724 prot_P56790 [chloroplast] + 0.00163125 prot_P60129 [chloroplast] + 0.00139477 prot_P61839 [chloroplast] + 0.00161446 prot_P62095 [chloroplast] + 0.00152104 prot_P62100 [chloroplast] + 0.00138054 prot_P62109 [chloroplast] + 0.00172321 prot_P62113 [chloroplast] → O2, oxygen [chloroplast] + 4 H+, proton [thylakoidLumen] + 2 Plastoquinol-9 [chloroplast] | several | 1.10.3.9 | ATTul_0_CG10040 and ATTul_0_CG10090 and ATTul_0_CG10260 and ATTul_0_CG10660 and ATTul_0_CG10670 and ATTul_0_1G42870 and ATTul_0_1G60580 and ATTul_0_1G71310 and ATTul_0_2G14110 and ATTul_0_2G29660 and ATTul_0_2G29840 and ATTul_0_3G30210 and ATTul_0_4G28750 and ATTul_0_5G64820 and AtCg00070 and AtCg00080 and AtCg00220 and AtCg00300 and AtCg00550 and AtCg00560 and AtCg00570 and AtCg00580 and AtCg00690 and AtCg00700 | -
photosystem II | 2 H2O, water [chloroplast] + 4 H+, proton [chloroplast] + 4 Photon [chloroplast] + 2 Plastoquinone-9 [chloroplast] + 0.00585607 prot_G00237 [chloroplast] + 0.0043989 prot_G00266 [chloroplast] + 0.00847227 prot_G00352 [chloroplast] + 0.00840804 prot_G00479 [chloroplast] + 0.00411388 prot_G00580 [chloroplast] + 0.00354605 prot_G00643 [chloroplast] + 0.00334461 prot_G00708 [chloroplast] + 0.0106049 prot_G00787 [chloroplast] + 0.00747528 prot_G00957 [chloroplast] + 0.0033811 prot_G01591 [chloroplast] + 0.011988 prot_G01631 [chloroplast] + 0.0254697 prot_G01636 [chloroplast] + 0.0118793 prot_G01658 [chloroplast] + 0.0170967 prot_G01665 [chloroplast] + 0.00342562 prot_P56779 [chloroplast] + 0.00150243 prot_P56781 [chloroplast] + 0.0025454 prot_P56782 [chloroplast] + 0.00239724 prot_P56790 [chloroplast] + 0.00163125 prot_P60129 [chloroplast] + 0.00139477 prot_P61839 [chloroplast] + 0.00161446 prot_P62095 [chloroplast] + 0.00152104 prot_P62100 [chloroplast] + 0.00138054 prot_P62109 [chloroplast] + 0.00172321 prot_P62113 [chloroplast] → O2, oxygen [chloroplast] + 4 H+, proton [thylakoidLumen] + 2 Plastoquinol-9 [chloroplast] | several | 1.10.3.9 | ATTul_0_CG10040 and ATTul_0_CG10090 and ATTul_0_CG10260 and ATTul_0_CG10600 and ATTul_0_CG10660 and ATTul_0_1G42870 and ATTul_0_1G60580 and ATTul_0_1G71310 and ATTul_0_2G14110 and ATTul_0_2G29660 and ATTul_0_2G29840 and ATTul_0_3G30210 and ATTul_0_3G45920 and ATTul_0_4G15100 and AtCg00070 and AtCg00080 and AtCg00220 and AtCg00300 and AtCg00550 and AtCg00560 and AtCg00570 and AtCg00580 and AtCg00690 and AtCg00700 | -
photosystem II | 2 H2O, water [chloroplast] + 4 H+, proton [chloroplast] + 4 Photon [chloroplast] + 2 Plastoquinone-9 [chloroplast] + 0.00585607 prot_G00237 [chloroplast] + 0.0043989 prot_G00266 [chloroplast] + 0.00847227 prot_G00352 [chloroplast] + 0.00840804 prot_G00479 [chloroplast] + 0.00411388 prot_G00580 [chloroplast] + 0.00354605 prot_G00643 [chloroplast] + 0.00334461 prot_G00708 [chloroplast] + 0.0106049 prot_G00787 [chloroplast] + 0.00747528 prot_G00957 [chloroplast] + 0.011988 prot_G01631 [chloroplast] + 0.0254697 prot_G01636 [chloroplast] + 0.0033811 prot_G01646 [chloroplast] + 0.0170967 prot_G01648 [chloroplast] + 0.0118793 prot_G01658 [chloroplast] + 0.00342562 prot_P56779 [chloroplast] + 0.00150243 prot_P56781 [chloroplast] + 0.0025454 prot_P56782 [chloroplast] + 0.00239724 prot_P56790 [chloroplast] + 0.00163125 prot_P60129 [chloroplast] + 0.00139477 prot_P61839 [chloroplast] + 0.00161446 prot_P62095 [chloroplast] + 0.00152104 prot_P62100 [chloroplast] + 0.00138054 prot_P62109 [chloroplast] + 0.00172321 prot_P62113 [chloroplast] → O2, oxygen [chloroplast] + 4 H+, proton [thylakoidLumen] + 2 Plastoquinol-9 [chloroplast] | several | 1.10.3.9 | ATTul_0_CG10040 and ATTul_0_CG10090 and ATTul_0_CG10260 and ATTul_0_CG10590 and ATTul_0_CG10670 and ATTul_0_1G42870 and ATTul_0_1G60580 and ATTul_0_1G71310 and ATTul_0_2G14110 and ATTul_0_2G29660 and ATTul_0_2G29840 and ATTul_0_3G30210 and ATTul_0_3G45920 and ATTul_0_4G15100 and AtCg00070 and AtCg00080 and AtCg00220 and AtCg00300 and AtCg00550 and AtCg00560 and AtCg00570 and AtCg00580 and AtCg00690 and AtCg00700 | -
photosystem II | 2 H2O, water [chloroplast] + 4 H+, proton [chloroplast] + 4 Photon [chloroplast] + 2 Plastoquinone-9 [chloroplast] + 0.00585607 prot_G00237 [chloroplast] + 0.0043989 prot_G00266 [chloroplast] + 0.00847227 prot_G00352 [chloroplast] + 0.00840804 prot_G00479 [chloroplast] + 0.00411388 prot_G00580 [chloroplast] + 0.00354605 prot_G00643 [chloroplast] + 0.00334461 prot_G00708 [chloroplast] + 0.0106049 prot_G00787 [chloroplast] + 0.00747528 prot_G00957 [chloroplast] + 0.0254697 prot_G01577 [chloroplast] + 0.011988 prot_G01631 [chloroplast] + 0.0033811 prot_G01646 [chloroplast] + 0.0118793 prot_G01658 [chloroplast] + 0.0170967 prot_G01665 [chloroplast] + 0.00342562 prot_P56779 [chloroplast] + 0.00150243 prot_P56781 [chloroplast] + 0.0025454 prot_P56782 [chloroplast] + 0.00239724 prot_P56790 [chloroplast] + 0.00163125 prot_P60129 [chloroplast] + 0.00139477 prot_P61839 [chloroplast] + 0.00161446 prot_P62095 [chloroplast] + 0.00152104 prot_P62100 [chloroplast] + 0.00138054 prot_P62109 [chloroplast] + 0.00172321 prot_P62113 [chloroplast] → O2, oxygen [chloroplast] + 4 H+, proton [thylakoidLumen] + 2 Plastoquinol-9 [chloroplast] | several | 1.10.3.9 | ATTul_0_CG10040 and ATTul_0_CG10090 and ATTul_0_CG10180 and ATTul_0_CG10660 and ATTul_0_CG10670 and ATTul_0_1G42870 and ATTul_0_1G60580 and ATTul_0_1G71310 and ATTul_0_2G14110 and ATTul_0_2G29660 and ATTul_0_2G29840 and ATTul_0_3G30210 and ATTul_0_3G45920 and ATTul_0_4G15100 and AtCg00070 and AtCg00080 and AtCg00220 and AtCg00300 and AtCg00550 and AtCg00560 and AtCg00570 and AtCg00580 and AtCg00690 and AtCg00700 | -
photosystem II | 2 H2O, water [chloroplast] + 4 H+, proton [chloroplast] + 4 Photon [chloroplast] + 2 Plastoquinone-9 [chloroplast] + 0.00585607 prot_G00237 [chloroplast] + 0.0043989 prot_G00266 [chloroplast] + 0.00847227 prot_G00352 [chloroplast] + 0.00840804 prot_G00479 [chloroplast] + 0.00411388 prot_G00580 [chloroplast] + 0.00354605 prot_G00643 [chloroplast] + 0.00334461 prot_G00708 [chloroplast] + 0.0106049 prot_G00787 [chloroplast] + 0.00747528 prot_G00957 [chloroplast] + 0.0033811 prot_G01591 [chloroplast] + 0.0254697 prot_G01604 [chloroplast] + 0.011988 prot_G01631 [chloroplast] + 0.00878283 prot_G01652 [chloroplast] + 0.0118793 prot_G01658 [chloroplast] + 0.00342562 prot_P56779 [chloroplast] + 0.00150243 prot_P56781 [chloroplast] + 0.0025454 prot_P56782 [chloroplast] + 0.00239724 prot_P56790 [chloroplast] + 0.00163125 prot_P60129 [chloroplast] + 0.00139477 prot_P61839 [chloroplast] + 0.00161446 prot_P62095 [chloroplast] + 0.00152104 prot_P62100 [chloroplast] + 0.00138054 prot_P62109 [chloroplast] + 0.00172321 prot_P62113 [chloroplast] → O2, oxygen [chloroplast] + 4 H+, proton [thylakoidLumen] + 2 Plastoquinol-9 [chloroplast] | several | 1.10.3.9 | ATTul_0_CG10040 and ATTul_0_CG10090 and ATTul_0_CG10360 and ATTul_0_CG10500 and ATTul_0_CG10600 and ATTul_0_1G42870 and ATTul_0_1G60580 and ATTul_0_1G71310 and ATTul_0_2G14110 and ATTul_0_2G29660 and ATTul_0_2G29840 and ATTul_0_3G30210 and ATTul_0_3G45920 and ATTul_0_4G15100 and AtCg00070 and AtCg00080 and AtCg00220 and AtCg00300 and AtCg00550 and AtCg00560 and AtCg00570 and AtCg00580 and AtCg00690 and AtCg00700 | -
photosystem II | 2 H2O, water [chloroplast] + 4 H+, proton [chloroplast] + 4 Photon [chloroplast] + 2 Plastoquinone-9 [chloroplast] + 0.00585607 prot_G00237 [chloroplast] + 0.0043989 prot_G00266 [chloroplast] + 0.00847227 prot_G00352 [chloroplast] + 0.00840804 prot_G00479 [chloroplast] + 0.00411388 prot_G00580 [chloroplast] + 0.00354605 prot_G00643 [chloroplast] + 0.00334461 prot_G00708 [chloroplast] + 0.0106049 prot_G00787 [chloroplast] + 0.00747528 prot_G00957 [chloroplast] + 0.0033811 prot_G01591 [chloroplast] + 0.011988 prot_G01631 [chloroplast] + 0.0254697 prot_G01636 [chloroplast] + 0.0170967 prot_G01648 [chloroplast] + 0.0118793 prot_G01658 [chloroplast] + 0.00342562 prot_P56779 [chloroplast] + 0.00150243 prot_P56781 [chloroplast] + 0.0025454 prot_P56782 [chloroplast] + 0.00239724 prot_P56790 [chloroplast] + 0.00163125 prot_P60129 [chloroplast] + 0.00139477 prot_P61839 [chloroplast] + 0.00161446 prot_P62095 [chloroplast] + 0.00152104 prot_P62100 [chloroplast] + 0.00138054 prot_P62109 [chloroplast] + 0.00172321 prot_P62113 [chloroplast] → O2, oxygen [chloroplast] + 4 H+, proton [thylakoidLumen] + 2 Plastoquinol-9 [chloroplast] | several | 1.10.3.9 | ATTul_0_CG10040 and ATTul_0_CG10090 and ATTul_0_CG10260 and ATTul_0_CG10590 and ATTul_0_CG10600 and ATTul_0_1G42870 and ATTul_0_1G60580 and ATTul_0_1G71310 and ATTul_0_2G14110 and ATTul_0_2G29660 and ATTul_0_2G29840 and ATTul_0_3G30210 and ATTul_0_3G45920 and ATTul_0_4G15100 and AtCg00070 and AtCg00080 and AtCg00220 and AtCg00300 and AtCg00550 and AtCg00560 and AtCg00570 and AtCg00580 and AtCg00690 and AtCg00700 | -
photosystem II | 2 H2O, water [chloroplast] + 4 H+, proton [chloroplast] + 4 Photon [chloroplast] + 2 Plastoquinone-9 [chloroplast] + 0.00585607 prot_G00237 [chloroplast] + 0.0043989 prot_G00266 [chloroplast] + 0.00847227 prot_G00352 [chloroplast] + 0.00840804 prot_G00479 [chloroplast] + 0.00411388 prot_G00580 [chloroplast] + 0.00354605 prot_G00643 [chloroplast] + 0.00334461 prot_G00708 [chloroplast] + 0.0106049 prot_G00787 [chloroplast] + 0.00747528 prot_G00957 [chloroplast] + 0.0254697 prot_G01577 [chloroplast] + 0.0033811 prot_G01591 [chloroplast] + 0.011988 prot_G01631 [chloroplast] + 0.0118793 prot_G01658 [chloroplast] + 0.0170967 prot_G01665 [chloroplast] + 0.00342562 prot_P56779 [chloroplast] + 0.00150243 prot_P56781 [chloroplast] + 0.0025454 prot_P56782 [chloroplast] + 0.00239724 prot_P56790 [chloroplast] + 0.00163125 prot_P60129 [chloroplast] + 0.00139477 prot_P61839 [chloroplast] + 0.00161446 prot_P62095 [chloroplast] + 0.00152104 prot_P62100 [chloroplast] + 0.00138054 prot_P62109 [chloroplast] + 0.00172321 prot_P62113 [chloroplast] → O2, oxygen [chloroplast] + 4 H+, proton [thylakoidLumen] + 2 Plastoquinol-9 [chloroplast] | several | 1.10.3.9 | ATTul_0_CG10040 and ATTul_0_CG10090 and ATTul_0_CG10180 and ATTul_0_CG10600 and ATTul_0_CG10660 and ATTul_0_1G42870 and ATTul_0_1G60580 and ATTul_0_1G71310 and ATTul_0_2G14110 and ATTul_0_2G29660 and ATTul_0_2G29840 and ATTul_0_3G30210 and ATTul_0_3G45920 and ATTul_0_4G15100 and AtCg00070 and AtCg00080 and AtCg00220 and AtCg00300 and AtCg00550 and AtCg00560 and AtCg00570 and AtCg00580 and AtCg00690 and AtCg00700 | -
photosystem II | 2 H2O, water [chloroplast] + 4 H+, proton [chloroplast] + 4 Photon [chloroplast] + 2 Plastoquinone-9 [chloroplast] + 0.00585607 prot_G00237 [chloroplast] + 0.0043989 prot_G00266 [chloroplast] + 0.00847227 prot_G00352 [chloroplast] + 0.00840804 prot_G00479 [chloroplast] + 0.00411388 prot_G00580 [chloroplast] + 0.00354605 prot_G00643 [chloroplast] + 0.00334461 prot_G00708 [chloroplast] + 0.0106049 prot_G00787 [chloroplast] + 0.00747528 prot_G00957 [chloroplast] + 0.0254697 prot_G01577 [chloroplast] + 0.011988 prot_G01631 [chloroplast] + 0.0033811 prot_G01646 [chloroplast] + 0.0170967 prot_G01648 [chloroplast] + 0.0118793 prot_G01658 [chloroplast] + 0.00342562 prot_P56779 [chloroplast] + 0.00150243 prot_P56781 [chloroplast] + 0.0025454 prot_P56782 [chloroplast] + 0.00239724 prot_P56790 [chloroplast] + 0.00163125 prot_P60129 [chloroplast] + 0.00139477 prot_P61839 [chloroplast] + 0.00161446 prot_P62095 [chloroplast] + 0.00152104 prot_P62100 [chloroplast] + 0.00138054 prot_P62109 [chloroplast] + 0.00172321 prot_P62113 [chloroplast] → O2, oxygen [chloroplast] + 4 H+, proton [thylakoidLumen] + 2 Plastoquinol-9 [chloroplast] | several | 1.10.3.9 | ATTul_0_CG10040 and ATTul_0_CG10090 and ATTul_0_CG10180 and ATTul_0_CG10590 and ATTul_0_CG10670 and ATTul_0_1G42870 and ATTul_0_1G60580 and ATTul_0_1G71310 and ATTul_0_2G14110 and ATTul_0_2G29660 and ATTul_0_2G29840 and ATTul_0_3G30210 and ATTul_0_3G45920 and ATTul_0_4G15100 and AtCg00070 and AtCg00080 and AtCg00220 and AtCg00300 and AtCg00550 and AtCg00560 and AtCg00570 and AtCg00580 and AtCg00690 and AtCg00700 | -
photosystem II | 2 H2O, water [chloroplast] + 4 H+, proton [chloroplast] + 4 Photon [chloroplast] + 2 Plastoquinone-9 [chloroplast] + 0.00585607 prot_G00237 [chloroplast] + 0.0043989 prot_G00266 [chloroplast] + 0.00847227 prot_G00352 [chloroplast] + 0.00840804 prot_G00479 [chloroplast] + 0.00411388 prot_G00580 [chloroplast] + 0.00354605 prot_G00643 [chloroplast] + 0.00334461 prot_G00708 [chloroplast] + 0.0106049 prot_G00787 [chloroplast] + 0.00747528 prot_G00957 [chloroplast] + 0.011988 prot_G01631 [chloroplast] + 0.0254697 prot_G01636 [chloroplast] + 0.0033811 prot_G01646 [chloroplast] + 0.00878283 prot_G01652 [chloroplast] + 0.0118793 prot_G01658 [chloroplast] + 0.00342562 prot_P56779 [chloroplast] + 0.00150243 prot_P56781 [chloroplast] + 0.0025454 prot_P56782 [chloroplast] + 0.00239724 prot_P56790 [chloroplast] + 0.00163125 prot_P60129 [chloroplast] + 0.00139477 prot_P61839 [chloroplast] + 0.00161446 prot_P62095 [chloroplast] + 0.00152104 prot_P62100 [chloroplast] + 0.00138054 prot_P62109 [chloroplast] + 0.00172321 prot_P62113 [chloroplast] → O2, oxygen [chloroplast] + 4 H+, proton [thylakoidLumen] + 2 Plastoquinol-9 [chloroplast] | several | 1.10.3.9 | ATTul_0_CG10040 and ATTul_0_CG10090 and ATTul_0_CG10260 and ATTul_0_CG10500 and ATTul_0_CG10670 and ATTul_0_1G42870 and ATTul_0_1G60580 and ATTul_0_1G71310 and ATTul_0_2G14110 and ATTul_0_2G29660 and ATTul_0_2G29840 and ATTul_0_3G30210 and ATTul_0_3G45920 and ATTul_0_4G15100 and AtCg00070 and AtCg00080 and AtCg00220 and AtCg00300 and AtCg00550 and AtCg00560 and AtCg00570 and AtCg00580 and AtCg00690 and AtCg00700 | -
photosystem II | 2 H2O, water [chloroplast] + 4 H+, proton [chloroplast] + 4 Photon [chloroplast] + 2 Plastoquinone-9 [chloroplast] + 0.00585607 prot_G00237 [chloroplast] + 0.0043989 prot_G00266 [chloroplast] + 0.00847227 prot_G00352 [chloroplast] + 0.00840804 prot_G00479 [chloroplast] + 0.00411388 prot_G00580 [chloroplast] + 0.00354605 prot_G00643 [chloroplast] + 0.00334461 prot_G00708 [chloroplast] + 0.0106049 prot_G00787 [chloroplast] + 0.00747528 prot_G00957 [chloroplast] + 0.011988 prot_G01631 [chloroplast] + 0.0033811 prot_G01646 [chloroplast] + 0.0115804 prot_G01647 [chloroplast] + 0.0118793 prot_G01658 [chloroplast] + 0.0170967 prot_G01665 [chloroplast] + 0.00342562 prot_P56779 [chloroplast] + 0.00150243 prot_P56781 [chloroplast] + 0.0025454 prot_P56782 [chloroplast] + 0.00239724 prot_P56790 [chloroplast] + 0.00163125 prot_P60129 [chloroplast] + 0.00139477 prot_P61839 [chloroplast] + 0.00161446 prot_P62095 [chloroplast] + 0.00152104 prot_P62100 [chloroplast] + 0.00138054 prot_P62109 [chloroplast] + 0.00172321 prot_P62113 [chloroplast] → O2, oxygen [chloroplast] + 4 H+, proton [thylakoidLumen] + 2 Plastoquinol-9 [chloroplast] | several | 1.10.3.9 | ATTul_0_CG10040 and ATTul_0_CG10090 and ATTul_0_CG10100 and ATTul_0_CG10660 and ATTul_0_CG10670 and ATTul_0_1G42870 and ATTul_0_1G60580 and ATTul_0_1G71310 and ATTul_0_2G14110 and ATTul_0_2G29660 and ATTul_0_2G29840 and ATTul_0_3G30210 and ATTul_0_3G45920 and ATTul_0_4G15100 and AtCg00070 and AtCg00080 and AtCg00220 and AtCg00300 and AtCg00550 and AtCg00560 and AtCg00570 and AtCg00580 and AtCg00690 and AtCg00700 | -
photosystem II | 2 H2O, water [chloroplast] + 4 H+, proton [chloroplast] + 4 Photon [chloroplast] + 2 Plastoquinone-9 [chloroplast] + 0.00585607 prot_G00237 [chloroplast] + 0.0043989 prot_G00266 [chloroplast] + 0.00847227 prot_G00352 [chloroplast] + 0.00840804 prot_G00479 [chloroplast] + 0.00411388 prot_G00580 [chloroplast] + 0.00354605 prot_G00643 [chloroplast] + 0.00334461 prot_G00708 [chloroplast] + 0.0106049 prot_G00787 [chloroplast] + 0.00747528 prot_G00957 [chloroplast] + 0.0254697 prot_G01577 [chloroplast] + 0.0033811 prot_G01591 [chloroplast] + 0.011988 prot_G01631 [chloroplast] + 0.0170967 prot_G01648 [chloroplast] + 0.0118793 prot_G01658 [chloroplast] + 0.00342562 prot_P56779 [chloroplast] + 0.00150243 prot_P56781 [chloroplast] + 0.0025454 prot_P56782 [chloroplast] + 0.00239724 prot_P56790 [chloroplast] + 0.00163125 prot_P60129 [chloroplast] + 0.00139477 prot_P61839 [chloroplast] + 0.00161446 prot_P62095 [chloroplast] + 0.00152104 prot_P62100 [chloroplast] + 0.00138054 prot_P62109 [chloroplast] + 0.00172321 prot_P62113 [chloroplast] → O2, oxygen [chloroplast] + 4 H+, proton [thylakoidLumen] + 2 Plastoquinol-9 [chloroplast] | several | 1.10.3.9 | ATTul_0_CG10040 and ATTul_0_CG10090 and ATTul_0_CG10180 and ATTul_0_CG10590 and ATTul_0_CG10600 and ATTul_0_1G42870 and ATTul_0_1G60580 and ATTul_0_1G71310 and ATTul_0_2G14110 and ATTul_0_2G29660 and ATTul_0_2G29840 and ATTul_0_3G30210 and ATTul_0_3G45920 and ATTul_0_4G15100 and AtCg00070 and AtCg00080 and AtCg00220 and AtCg00300 and AtCg00550 and AtCg00560 and AtCg00570 and AtCg00580 and AtCg00690 and AtCg00700 | -
photosystem II | 2 H2O, water [chloroplast] + 4 H+, proton [chloroplast] + 4 Photon [chloroplast] + 2 Plastoquinone-9 [chloroplast] + 0.00585607 prot_G00237 [chloroplast] + 0.0043989 prot_G00266 [chloroplast] + 0.00847227 prot_G00352 [chloroplast] + 0.00840804 prot_G00479 [chloroplast] + 0.00411388 prot_G00580 [chloroplast] + 0.00354605 prot_G00643 [chloroplast] + 0.00334461 prot_G00708 [chloroplast] + 0.00721216 prot_G01189 [chloroplast] + 0.0106338 prot_G01275 [chloroplast] + 0.0033811 prot_G01591 [chloroplast] + 0.0254697 prot_G01604 [chloroplast] + 0.011988 prot_G01631 [chloroplast] + 0.0170967 prot_G01648 [chloroplast] + 0.0118793 prot_G01658 [chloroplast] + 0.00342562 prot_P56779 [chloroplast] + 0.00150243 prot_P56781 [chloroplast] + 0.0025454 prot_P56782 [chloroplast] + 0.00239724 prot_P56790 [chloroplast] + 0.00163125 prot_P60129 [chloroplast] + 0.00139477 prot_P61839 [chloroplast] + 0.00161446 prot_P62095 [chloroplast] + 0.00152104 prot_P62100 [chloroplast] + 0.00138054 prot_P62109 [chloroplast] + 0.00172321 prot_P62113 [chloroplast] → O2, oxygen [chloroplast] + 4 H+, proton [thylakoidLumen] + 2 Plastoquinol-9 [chloroplast] | several | 1.10.3.9 | ATTul_0_CG10040 and ATTul_0_CG10090 and ATTul_0_CG10360 and ATTul_0_CG10590 and ATTul_0_CG10600 and ATTul_0_1G42870 and ATTul_0_1G60580 and ATTul_0_1G71310 and ATTul_0_2G14110 and ATTul_0_2G29660 and ATTul_0_2G29840 and ATTul_0_3G30210 and ATTul_0_4G28750 and ATTul_0_5G64820 and AtCg00070 and AtCg00080 and AtCg00220 and AtCg00300 and AtCg00550 and AtCg00560 and AtCg00570 and AtCg00580 and AtCg00690 and AtCg00700 | -
photosystem II | 2 H2O, water [chloroplast] + 4 H+, proton [chloroplast] + 4 Photon [chloroplast] + 2 Plastoquinone-9 [chloroplast] + 0.00585607 prot_G00237 [chloroplast] + 0.0043989 prot_G00266 [chloroplast] + 0.00847227 prot_G00352 [chloroplast] + 0.00840804 prot_G00479 [chloroplast] + 0.00411388 prot_G00580 [chloroplast] + 0.00354605 prot_G00643 [chloroplast] + 0.00334461 prot_G00708 [chloroplast] + 0.0106049 prot_G00787 [chloroplast] + 0.00747528 prot_G00957 [chloroplast] + 0.0033811 prot_G01591 [chloroplast] + 0.011988 prot_G01631 [chloroplast] + 0.0254697 prot_G01636 [chloroplast] + 0.00878283 prot_G01652 [chloroplast] + 0.0118793 prot_G01658 [chloroplast] + 0.00342562 prot_P56779 [chloroplast] + 0.00150243 prot_P56781 [chloroplast] + 0.0025454 prot_P56782 [chloroplast] + 0.00239724 prot_P56790 [chloroplast] + 0.00163125 prot_P60129 [chloroplast] + 0.00139477 prot_P61839 [chloroplast] + 0.00161446 prot_P62095 [chloroplast] + 0.00152104 prot_P62100 [chloroplast] + 0.00138054 prot_P62109 [chloroplast] + 0.00172321 prot_P62113 [chloroplast] → O2, oxygen [chloroplast] + 4 H+, proton [thylakoidLumen] + 2 Plastoquinol-9 [chloroplast] | several | 1.10.3.9 | ATTul_0_CG10040 and ATTul_0_CG10090 and ATTul_0_CG10260 and ATTul_0_CG10500 and ATTul_0_CG10600 and ATTul_0_1G42870 and ATTul_0_1G60580 and ATTul_0_1G71310 and ATTul_0_2G14110 and ATTul_0_2G29660 and ATTul_0_2G29840 and ATTul_0_3G30210 and ATTul_0_3G45920 and ATTul_0_4G15100 and AtCg00070 and AtCg00080 and AtCg00220 and AtCg00300 and AtCg00550 and AtCg00560 and AtCg00570 and AtCg00580 and AtCg00690 and AtCg00700 | -
photosystem II | 2 H2O, water [chloroplast] + 4 H+, proton [chloroplast] + 4 Photon [chloroplast] + 2 Plastoquinone-9 [chloroplast] + 0.00585607 prot_G00237 [chloroplast] + 0.0043989 prot_G00266 [chloroplast] + 0.00847227 prot_G00352 [chloroplast] + 0.00840804 prot_G00479 [chloroplast] + 0.00411388 prot_G00580 [chloroplast] + 0.00354605 prot_G00643 [chloroplast] + 0.00334461 prot_G00708 [chloroplast] + 0.0106049 prot_G00787 [chloroplast] + 0.00747528 prot_G00957 [chloroplast] + 0.0033811 prot_G01591 [chloroplast] + 0.011988 prot_G01631 [chloroplast] + 0.0115804 prot_G01647 [chloroplast] + 0.0118793 prot_G01658 [chloroplast] + 0.0170967 prot_G01665 [chloroplast] + 0.00342562 prot_P56779 [chloroplast] + 0.00150243 prot_P56781 [chloroplast] + 0.0025454 prot_P56782 [chloroplast] + 0.00239724 prot_P56790 [chloroplast] + 0.00163125 prot_P60129 [chloroplast] + 0.00139477 prot_P61839 [chloroplast] + 0.00161446 prot_P62095 [chloroplast] + 0.00152104 prot_P62100 [chloroplast] + 0.00138054 prot_P62109 [chloroplast] + 0.00172321 prot_P62113 [chloroplast] → O2, oxygen [chloroplast] + 4 H+, proton [thylakoidLumen] + 2 Plastoquinol-9 [chloroplast] | several | 1.10.3.9 | ATTul_0_CG10040 and ATTul_0_CG10090 and ATTul_0_CG10100 and ATTul_0_CG10600 and ATTul_0_CG10660 and ATTul_0_1G42870 and ATTul_0_1G60580 and ATTul_0_1G71310 and ATTul_0_2G14110 and ATTul_0_2G29660 and ATTul_0_2G29840 and ATTul_0_3G30210 and ATTul_0_3G45920 and ATTul_0_4G15100 and AtCg00070 and AtCg00080 and AtCg00220 and AtCg00300 and AtCg00550 and AtCg00560 and AtCg00570 and AtCg00580 and AtCg00690 and AtCg00700 | -
photosystem II | 2 H2O, water [chloroplast] + 4 H+, proton [chloroplast] + 4 Photon [chloroplast] + 2 Plastoquinone-9 [chloroplast] + 0.00585607 prot_G00237 [chloroplast] + 0.0043989 prot_G00266 [chloroplast] + 0.00847227 prot_G00352 [chloroplast] + 0.00840804 prot_G00479 [chloroplast] + 0.00411388 prot_G00580 [chloroplast] + 0.00354605 prot_G00643 [chloroplast] + 0.00334461 prot_G00708 [chloroplast] + 0.0106049 prot_G00787 [chloroplast] + 0.00747528 prot_G00957 [chloroplast] + 0.011988 prot_G01631 [chloroplast] + 0.0033811 prot_G01646 [chloroplast] + 0.0115804 prot_G01647 [chloroplast] + 0.0170967 prot_G01648 [chloroplast] + 0.0118793 prot_G01658 [chloroplast] + 0.00342562 prot_P56779 [chloroplast] + 0.00150243 prot_P56781 [chloroplast] + 0.0025454 prot_P56782 [chloroplast] + 0.00239724 prot_P56790 [chloroplast] + 0.00163125 prot_P60129 [chloroplast] + 0.00139477 prot_P61839 [chloroplast] + 0.00161446 prot_P62095 [chloroplast] + 0.00152104 prot_P62100 [chloroplast] + 0.00138054 prot_P62109 [chloroplast] + 0.00172321 prot_P62113 [chloroplast] → O2, oxygen [chloroplast] + 4 H+, proton [thylakoidLumen] + 2 Plastoquinol-9 [chloroplast] | several | 1.10.3.9 | ATTul_0_CG10040 and ATTul_0_CG10090 and ATTul_0_CG10100 and ATTul_0_CG10590 and ATTul_0_CG10670 and ATTul_0_1G42870 and ATTul_0_1G60580 and ATTul_0_1G71310 and ATTul_0_2G14110 and ATTul_0_2G29660 and ATTul_0_2G29840 and ATTul_0_3G30210 and ATTul_0_3G45920 and ATTul_0_4G15100 and AtCg00070 and AtCg00080 and AtCg00220 and AtCg00300 and AtCg00550 and AtCg00560 and AtCg00570 and AtCg00580 and AtCg00690 and AtCg00700 | -
photosystem II | 2 H2O, water [chloroplast] + 4 H+, proton [chloroplast] + 4 Photon [chloroplast] + 2 Plastoquinone-9 [chloroplast] + 0.00585607 prot_G00237 [chloroplast] + 0.0043989 prot_G00266 [chloroplast] + 0.00847227 prot_G00352 [chloroplast] + 0.00840804 prot_G00479 [chloroplast] + 0.00411388 prot_G00580 [chloroplast] + 0.00354605 prot_G00643 [chloroplast] + 0.00334461 prot_G00708 [chloroplast] + 0.0106049 prot_G00787 [chloroplast] + 0.00747528 prot_G00957 [chloroplast] + 0.0254697 prot_G01577 [chloroplast] + 0.011988 prot_G01631 [chloroplast] + 0.0033811 prot_G01646 [chloroplast] + 0.00878283 prot_G01652 [chloroplast] + 0.0118793 prot_G01658 [chloroplast] + 0.00342562 prot_P56779 [chloroplast] + 0.00150243 prot_P56781 [chloroplast] + 0.0025454 prot_P56782 [chloroplast] + 0.00239724 prot_P56790 [chloroplast] + 0.00163125 prot_P60129 [chloroplast] + 0.00139477 prot_P61839 [chloroplast] + 0.00161446 prot_P62095 [chloroplast] + 0.00152104 prot_P62100 [chloroplast] + 0.00138054 prot_P62109 [chloroplast] + 0.00172321 prot_P62113 [chloroplast] → O2, oxygen [chloroplast] + 4 H+, proton [thylakoidLumen] + 2 Plastoquinol-9 [chloroplast] | several | 1.10.3.9 | ATTul_0_CG10040 and ATTul_0_CG10090 and ATTul_0_CG10180 and ATTul_0_CG10500 and ATTul_0_CG10670 and ATTul_0_1G42870 and ATTul_0_1G60580 and ATTul_0_1G71310 and ATTul_0_2G14110 and ATTul_0_2G29660 and ATTul_0_2G29840 and ATTul_0_3G30210 and ATTul_0_3G45920 and ATTul_0_4G15100 and AtCg00070 and AtCg00080 and AtCg00220 and AtCg00300 and AtCg00550 and AtCg00560 and AtCg00570 and AtCg00580 and AtCg00690 and AtCg00700 | -